Metapenta model (FLAGlab/MetaPeNTACore): Lipopolysaccharide biosynthesis
Organism: an organism or community that the file does not name
8 reactions.
The model file names no subsystems; reactions are grouped by the subsystem or pathway that their identifiers have in BiGG, VMH, KEGG or MetaCyc, so a group may be only a fragment of its pathway.

- CTP; + 3-Deoxy-D-manno-octulosonate; <=> Diphosphate; + CMP-3-deoxy-D-manno-octulosonate;. CTP:3-deoxy-D-manno-octulosonate cytidylyltransferase, no gene assigned.
- 2,3,2'3'-Tetrakis(3-hydroxytetradecanoyl)-D-glucosaminyl-1,6-beta-D-glucosamine 1,4'-bisphosphate; + CMP-3-deoxy-D-manno-octulosonate; <=> 3-Deoxy-D-manno-octulosonyl-lipid IV(A); + CMP;. CMP-3-deoxy-D-manno-oct-2-ulosonate:lipid IVA 3-deoxy-D-manno-oct-2-ulosonate transferase, no gene assigned.
- 3-Deoxy-D-manno-octulosonyl-lipid IV(A); + CMP-3-deoxy-D-manno-octulosonate; <=> KDO2-lipid IVA; + CMP;. CMP-3-deoxy-D-manno-oct-2-ulosonate:(KDO)-lipid IVA 3-deoxy-D-manno-oct-2-ulosonate transferase, no gene assigned.
- 3-Deoxy-D-manno-octulosonyl-lipid IV(A); + CMP-3-deoxy-D-manno-octulosonate; <=> Di[3-deoxy-D-manno-octulosonyl]-lipid IV(A); + CMP;. 3-deoxy-D-manno-octulosonic acid transferase, no gene assigned.
- (3R)-3-Hydroxytetradecanoyl-[acyl-carrier protein]; + UDP-N-acetyl-alpha-D-glucosamine; <=> Acyl-carrier protein; + UDP-3-O-(3-hydroxytetradecanoyl)-N-acetylglucosamine;. (R)-3-hydroxytetradecanoly-[acyl-carrier-protein]:UDP-N-acetyl-glucosamine 3-O-(3-hydroxytetradecanoyl)transferase, no gene assigned.
- UDP-3-O-(3-hydroxytetradecanoyl)-N-acetylglucosamine; + H2O; <=> UDP-3-O-(3-hydroxytetradecanoyl)-D-glucosamine; + Acetate;. UDP-3-O-[(3R)-3-hydroxymyristoyl]-N-acetylglucosamine amidohydrolase, no gene assigned.
- UDP-2,3-bis(3-hydroxytetradecanoyl)glucosamine; + Lipid X; <=> UDP; + Lipid A disaccharide;. UDP-2,3-bis(3-hydroxytetradecanoyl)glucosamine:2,3-bis-(3-hydroxytetradecanoyl)-alpha-D-glucosaminyl-1-phosphate 2,3-bis(3-hydroxytetradecanoyl)-glucosaminyltransferase, no gene assigned.
- ATP; + Lipid A disaccharide; <=> ADP; + 2,3,2'3'-Tetrakis(3-hydroxytetradecanoyl)-D-glucosaminyl-1,6-beta-D-glucosamine 1,4'-bisphosphate;. ATP:2,3,2',3'-tetrakis(3-hydroxytetradecanoyl)-D-glucosaminyl-beta-D-1,6-glucosaminyl-alpha-phosphate 4-O'-phosphotransferase, no gene assigned.